AGORA2 Escherichia coli DEC14A: Transport, periplasmatic (part 3 of 6)
Organism: Escherichia coli DEC14A
1163 reactions.

- ATP [cytosol] + Cu2+ [cytosol] + H2O [cytosol] => ADP [cytosol] + Cu2+ [periplasm] + H+ [cytosol] + phosphate [cytosol]. Copper export via ATPase, periplasmatic, no gene assigned.
- cerivastatin-M1-glucuronide [extracellular space] <=> cerivastatin-M1-glucuronide [periplasm]. cerivastatin-M1-glucuronide diffusion extracellular to periplasm, no gene assigned.
- cerivastatin-M1-glucuronide [periplasm] + H+ [periplasm] => cerivastatin-M1-glucuronide [cytosol] + H+ [cytosol]. Glucuronate transport in via proton symport cerivastatin-M1-glucuronide, periplasmatic, no gene assigned.
- cerivastatin-M23-glucuronide [extracellular space] <=> cerivastatin-M23-glucuronide [periplasm]. cerivastatin-M23-glucuronide diffusion extracellular to periplasm, no gene assigned.
- cerivastatin-M23-glucuronide [periplasm] + H+ [periplasm] => cerivastatin-M23-glucuronide [cytosol] + H+ [cytosol]. Glucuronate transport in via proton symport cerivastatin-M23-glucuronide, periplasmatic, no gene assigned.
- Cyanate [extracellular space] <=> Cyanate [periplasm]. Cyanate diffusion extracellular to periplasm, no gene assigned.
- Cyanate [periplasm] + H+ [periplasm] => Cyanate [cytosol] + H+ [cytosol]. Cyanate transport via proton symport, periplasmatic, no gene assigned.
- Cytidine [extracellular space] <=> Cytidine [periplasm]. Cytidine diffusion extracellular to periplasm, no gene assigned.
- Cytidine [periplasm] + H+ [periplasm] => Cytidine [cytosol] + H+ [cytosol]. cytidine transport in via proton symport, periplasmatic, no gene assigned.
- Cytidine [periplasm] + Sodium [periplasm] => Cytidine [cytosol] + Sodium [cytosol]. Cytidine Transport in via Sodium Symport, periplasmatic, no gene assigned.
- Clonazepam [extracellular space] <=> Clonazepam [periplasm]. Clonazepam diffusion extracellular to periplasm, no gene assigned.
- Deaminated Amiodarone Glucuronide (M14) [extracellular space] <=> Deaminated Amiodarone Glucuronide (M14) [periplasm]. Deaminated Amiodarone Glucuronide (M14) diffusion extracellular to periplasm, no gene assigned.
- Deaminated Amiodarone Glucuronide (M14) [periplasm] + H+ [periplasm] => Deaminated Amiodarone Glucuronide (M14) [cytosol] + H+ [cytosol]. Glucuronate transport in via proton symport Deaminated Amiodarone Glucuronide (M14), periplasmatic, no gene assigned.
- Deaminated Amiodarone (M5) [cytosol] => Deaminated Amiodarone (M5) [periplasm]. beta-glucuronidase reaction product export Deaminated Amiodarone (M5), periplasmatic, no gene assigned.
- Deaminated Amiodarone (M5) [extracellular space] <=> Deaminated Amiodarone (M5) [periplasm]. Deaminated Amiodarone (M5) diffusion extracellular to periplasm, no gene assigned.
- 2-deoxyadenosine [extracellular space] <=> 2-deoxyadenosine [periplasm]. 2-deoxyadenosine diffusion extracellular to periplasm, no gene assigned.
- 2-deoxyadenosine [periplasm] + H+ [periplasm] <=> 2-deoxyadenosine [cytosol] + H+ [cytosol]. deoxyadenosine transport in via proton symport reversible, periplasmatic, no gene assigned.
- Diclofenac Acyl Glucuronide [extracellular space] <=> Diclofenac Acyl Glucuronide [periplasm]. Diclofenac Acyl Glucuronide diffusion extracellular to periplasm, no gene assigned.
- Diclofenac Acyl Glucuronide [periplasm] + H+ [periplasm] => Diclofenac Acyl Glucuronide [cytosol] + H+ [cytosol]. Glucuronate transport in via proton symport Diclofenac Acyl Glucuronide, periplasmatic, no gene assigned.
- Diclofenac [cytosol] => Diclofenac [periplasm]. beta-glucuronidase reaction product export Diclofenac, periplasmatic, no gene assigned.
- Diclofenac [extracellular space] <=> Diclofenac [periplasm]. Diclofenac diffusion extracellular to periplasm, no gene assigned.
- deoxycholic acid [extracellular space] <=> deoxycholic acid [periplasm]. deoxycholic acid diffusion extracellular to periplasm, no gene assigned.
- Deoxycytidine [extracellular space] <=> Deoxycytidine [periplasm]. Deoxycytidine diffusion extracellular to periplasm, no gene assigned.
- Deoxycytidine [periplasm] + H+ [periplasm] <=> Deoxycytidine [cytosol] + H+ [cytosol]. deoxycytidine transport in via proton symport reversible, periplasmatic, no gene assigned.
- Di-N-Desethylamiodarone Glucuronide Conjugate (DDEA_Glc) [extracellular space] <=> Di-N-Desethylamiodarone Glucuronide Conjugate (DDEA_Glc) [periplasm]. Di-N-Desethylamiodarone Glucuronide Conjugate (DDEA_Glc)  diffusion extracellular to periplasm, no gene assigned.
- Di-N-Desethylamiodarone Glucuronide Conjugate (DDEA_Glc) [periplasm] + H+ [periplasm] => Di-N-Desethylamiodarone Glucuronide Conjugate (DDEA_Glc) [cytosol] + H+ [cytosol]. Glucuronate transport in via proton symport Di-N-Desethylamiodarone Glucuronide Conjugate (DDEA_Glc), periplasmatic, no gene assigned.
- Di-N-Desethylamiodarone (DDEA) [cytosol] => Di-N-Desethylamiodarone (DDEA) [periplasm]. beta-glucuronidase reaction product export Di-N-Desethylamiodarone (DDEA), periplasmatic, no gene assigned.
- Di-N-Desethylamiodarone (DDEA) [extracellular space] <=> Di-N-Desethylamiodarone (DDEA) [periplasm]. Di-N-Desethylamiodarone (DDEA)  diffusion extracellular to periplasm, no gene assigned.
- Desmethylastemozole Glucuronide [extracellular space] <=> Desmethylastemozole Glucuronide [periplasm]. Desmethylastemozole Glucuronide diffusion extracellular to periplasm, no gene assigned.
- Desmethylastemozole Glucuronide [periplasm] + H+ [periplasm] => Desmethylastemozole Glucuronide [cytosol] + H+ [cytosol]. Glucuronate transport in via proton symport Desmethylastemozole Glucuronide, periplasmatic, no gene assigned.
- Desmethylastemizole [cytosol] => Desmethylastemizole [periplasm]. beta-glucuronidase reaction product export Desmethylastemizole, periplasmatic, no gene assigned.
- Desmethylastemizole [extracellular space] <=> Desmethylastemizole [periplasm]. Desmethylastemizole diffusion extracellular to periplasm, no gene assigned.
- Gemcitabine [extracellular space] <=> Gemcitabine [periplasm]. Gemcitabine diffusion extracellular to periplasm, no gene assigned.
- Gemcitabine + H2O + H+ => 2,2-Difluorodeoxyuridine + Ammonium in the periplasm. Cytidine Deaminase (Gemcitabine), periplasmatic, no gene assigned.
- 2,2-Difluorodeoxyuridine [extracellular space] <=> 2,2-Difluorodeoxyuridine [periplasm]. 2,2-Difluorodeoxyuridine diffusion extracellular to periplasm, no gene assigned.
- glycochenodeoxycholate [extracellular space] <=> glycochenodeoxycholate [periplasm]. glycochenodeoxycholate diffusion extracellular to periplasm, no gene assigned.
- Deoxyguanosine [extracellular space] <=> Deoxyguanosine [periplasm]. Deoxyguanosine diffusion extracellular to periplasm, no gene assigned.
- Deoxyguanosine [periplasm] + H+ [periplasm] => Deoxyguanosine [cytosol] + H+ [cytosol]. deoxyguanosine transport in via proton symport, periplasmatic, no gene assigned.
- 5,6-Dihydro-5-fluorouracil [extracellular space] <=> 5,6-Dihydro-5-fluorouracil [periplasm]. 5,6-Dihydro-5-fluorouracil diffusion extracellular to periplasm, no gene assigned.
- 5,6-Dihydro-5-fluorouracil [periplasm] <=> 5,6-Dihydro-5-fluorouracil [cytosol]. 5,6-Dihydro 5-Fluoro Uracil Transport via Faciliated Diffusion, periplasmatic, no gene assigned.
- 2,3-dihydroxicinnamic acid [extracellular space] <=> 2,3-dihydroxicinnamic acid [periplasm]. 2,3-dihydroxicinnamic acid diffusion extracellular to periplasm, no gene assigned.
- 2,3-dihydroxicinnamic acid [periplasm] + H+ [periplasm] <=> 2,3-dihydroxicinnamic acid [cytosol] + H+ [cytosol]. 2,3-dihydroxicinnamic acid transport in via proton symport reversible, periplasmatic, no gene assigned.
- 3-(2,3-Dihydroxyphenyl)propanoate [extracellular space] <=> 3-(2,3-Dihydroxyphenyl)propanoate [periplasm]. 3-(2,3-Dihydroxyphenyl)propanoate diffusion extracellular to periplasm, no gene assigned.
- 3-(2,3-Dihydroxyphenyl)propanoate [periplasm] + H+ [periplasm] <=> 3-(2,3-Dihydroxyphenyl)propanoate [cytosol] + H+ [cytosol]. 3-(2,3-Dihydroxyphenyl)propanoate transport in via proton symport reversible, periplasmatic, no gene assigned.
- Digoxin 16-Glucuronide [extracellular space] <=> Digoxin 16-Glucuronide [periplasm]. Digoxin 16-Glucuronide diffusion extracellular to periplasm, no gene assigned.
- Digoxin 16-Glucuronide [periplasm] + H+ [periplasm] => Digoxin 16-Glucuronide [cytosol] + H+ [cytosol]. Glucuronate transport in via proton symport Digoxin 16-Glucuronide, periplasmatic, no gene assigned.
- Digoxin [cytosol] => Digoxin [periplasm]. beta-glucuronidase reaction product export Digoxin, periplasmatic, no gene assigned.
- Digoxin [extracellular space] <=> Digoxin [periplasm]. Digoxin diffusion extracellular to periplasm, no gene assigned.
- Deoxyinosine [extracellular space] <=> Deoxyinosine [periplasm]. Deoxyinosine diffusion extracellular to periplasm, no gene assigned.
- Deoxyinosine [periplasm] + H+ [periplasm] => Deoxyinosine [cytosol] + H+ [cytosol]. deoxyinosine transport in via proton symport, periplasmatic, no gene assigned.
- Deleobuvir Glucuronide [extracellular space] <=> Deleobuvir Glucuronide [periplasm]. Deleobuvir Glucuronide diffusion extracellular to periplasm, no gene assigned.
- Deleobuvir Glucuronide [periplasm] + H+ [periplasm] => Deleobuvir Glucuronide [cytosol] + H+ [cytosol]. Glucuronate transport in via proton symport Deleobuvir Glucuronide, periplasmatic, no gene assigned.
- Deleobuvir [cytosol] => Deleobuvir [periplasm]. beta-glucuronidase reaction product export Deleobuvir, periplasmatic, no gene assigned.
- Deleobuvir [extracellular space] <=> Deleobuvir [periplasm]. Deleobuvir diffusion extracellular to periplasm, no gene assigned.
- Dimethylamine [extracellular space] <=> Dimethylamine [periplasm]. Dimethylamine diffusion extracellular to periplasm, no gene assigned.
- Dimethylamine [periplasm] + H+ [periplasm] <=> Dimethylamine [cytosol] + H+ [cytosol]. Dimethylamine transport via proton symport, reversible, periplasmatic, no gene assigned.
- Dimethyl sulfoxide [extracellular space] <=> Dimethyl sulfoxide [periplasm]. Dimethyl sulfoxide diffusion extracellular to periplasm, no gene assigned.
- Dimethyl sulfide [extracellular space] <=> Dimethyl sulfide [periplasm]. Dimethyl sulfide diffusion extracellular to periplasm, no gene assigned.
- 5-O-Desmethyl Donepezil [cytosol] => 5-O-Desmethyl Donepezil [periplasm]. beta-glucuronidase reaction product export 5-O-Desmethyl Donepezil, periplasmatic, no gene assigned.
- 5-O-Desmethyl Donepezil [extracellular space] <=> 5-O-Desmethyl Donepezil [periplasm]. 5-O-Desmethyl Donepezil diffusion extracellular to periplasm, no gene assigned.
- 6-O-Desmethyldonepezil [cytosol] => 6-O-Desmethyldonepezil [periplasm]. beta-glucuronidase reaction product export 6-O-Desmethyldonepezil, periplasmatic, no gene assigned.
- 6-O-Desmethyldonepezil [extracellular space] <=> 6-O-Desmethyldonepezil [periplasm]. 6-O-Desmethyldonepezil diffusion extracellular to periplasm, no gene assigned.
- Donepezil Metabolite M11 [extracellular space] <=> Donepezil Metabolite M11 [periplasm]. Donepezil Metabolite M11 diffusion extracellular to periplasm, no gene assigned.
- Donepezil Metabolite M11 [periplasm] + H+ [periplasm] => Donepezil Metabolite M11 [cytosol] + H+ [cytosol]. Glucuronate transport in via proton symport Donepezil Metabolite M11, periplasmatic, no gene assigned.
- Donepezil Metabolite M12 [extracellular space] <=> Donepezil Metabolite M12 [periplasm]. Donepezil Metabolite M12 diffusion extracellular to periplasm, no gene assigned.
- Donepezil Metabolite M12 [periplasm] + H+ [periplasm] => Donepezil Metabolite M12 [cytosol] + H+ [cytosol]. Glucuronate transport in via proton symport Donepezil Metabolite M12, periplasmatic, no gene assigned.
- Donepezil Metabolite M13 [extracellular space] <=> Donepezil Metabolite M13 [periplasm]. Donepezil Metabolite M13 diffusion extracellular to periplasm, no gene assigned.
- Donepezil Metabolite M13 [periplasm] + H+ [periplasm] => Donepezil Metabolite M13 [cytosol] + H+ [cytosol]. Glucuronate transport in via proton symport Donepezil Metabolite M13, periplasmatic, no gene assigned.
- Donepezil Metabolite M14 [extracellular space] <=> Donepezil Metabolite M14 [periplasm]. Donepezil Metabolite M14 diffusion extracellular to periplasm, no gene assigned.
- Donepezil Metabolite M14 [periplasm] + H+ [periplasm] => Donepezil Metabolite M14 [cytosol] + H+ [cytosol]. Glucuronate transport in via proton symport Donepezil Metabolite M14, periplasmatic, no gene assigned.
- Donepezil Metabolite M9 [cytosol] => Donepezil Metabolite M9 [periplasm]. beta-glucuronidase reaction product export Donepezil Metabolite M9, periplasmatic, no gene assigned.
- Donepezil Metabolite M9 [extracellular space] <=> Donepezil Metabolite M9 [periplasm]. Donepezil Metabolite M9 diffusion extracellular to periplasm, no gene assigned.
- Etravarine Dihydroxylated Glucuronide [extracellular space] <=> Etravarine Dihydroxylated Glucuronide [periplasm]. Etravarine Dihydroxylated Glucuronide diffusion extracellular to periplasm, no gene assigned.
- Etravarine Dihydroxylated Glucuronide [periplasm] + H+ [periplasm] => Etravarine Dihydroxylated Glucuronide [cytosol] + H+ [cytosol]. Glucuronate transport in via proton symport Etravarine Dihydroxylated Glucuronide, periplasmatic, no gene assigned.
- Etravarine Dihydroxylated (M4, M5, M6) [cytosol] => Etravarine Dihydroxylated (M4, M5, M6) [periplasm]. beta-glucuronidase reaction product export Etravarine Dihydroxylated (M4  M5  M6), periplasmatic, no gene assigned.
- Etravarine Dihydroxylated (M4, M5, M6) [extracellular space] <=> Etravarine Dihydroxylated (M4, M5, M6) [periplasm]. Etravarine Dihydroxylated (M4, M5, M6) diffusion extracellular to periplasm, no gene assigned.
- Dihydroxyvoriconazole Glucuronide [extracellular space] <=> Dihydroxyvoriconazole Glucuronide [periplasm]. Dihydroxyvoriconazole Glucuronide diffusion extracellular to periplasm, no gene assigned.
- Dihydroxyvoriconazole Glucuronide [periplasm] + H+ [periplasm] => Dihydroxyvoriconazole Glucuronide [cytosol] + H+ [cytosol]. Glucuronate transport in via proton symport Dihydroxyvoriconazole Glucuronide, periplasmatic, no gene assigned.
- Dihydroxyvoriconazole [cytosol] => Dihydroxyvoriconazole [periplasm]. beta-glucuronidase reaction product export Dihydroxyvoriconazole, periplasmatic, no gene assigned.
- Dihydroxyvoriconazole [extracellular space] <=> Dihydroxyvoriconazole [periplasm]. Dihydroxyvoriconazole diffusion extracellular to periplasm, no gene assigned.
- 2-deoxy-D-ribose [extracellular space] <=> 2-deoxy-D-ribose [periplasm]. 2-deoxy-D-ribose diffusion extracellular to periplasm, no gene assigned.
- ATP [cytosol] + 2-deoxy-D-ribose [periplasm] + H2O [cytosol] => ADP [cytosol] + 2-deoxy-D-ribose [cytosol] + H+ [cytosol] + phosphate [cytosol]. Deoxyribose transport via ABC system, periplasmatic, no gene assigned.
- Deoxyuridine [extracellular space] <=> Deoxyuridine [periplasm]. Deoxyuridine diffusion extracellular to periplasm, no gene assigned.
- Deoxyuridine [periplasm] + H+ [periplasm] => Deoxyuridine [cytosol] + H+ [cytosol]. deoxyuridine transport in via proton symport, periplasmatic, no gene assigned.
- Dextrorphan O-Glucuronide [extracellular space] <=> Dextrorphan O-Glucuronide [periplasm]. Dextrorphan O-Glucuronide diffusion extracellular to periplasm, no gene assigned.
- Dextrorphan O-Glucuronide [periplasm] + H+ [periplasm] => Dextrorphan O-Glucuronide [cytosol] + H+ [cytosol]. Glucuronate transport in via proton symport Dextrorphan O-Glucuronide, periplasmatic, no gene assigned.
- Dextrorphan [cytosol] => Dextrorphan [periplasm]. beta-glucuronidase reaction product export Dextrorphan, periplasmatic, no gene assigned.
- Dextrorphan [extracellular space] <=> Dextrorphan [periplasm]. Dextrorphan diffusion extracellular to periplasm, no gene assigned.
- Efavirenz Glucuronide [extracellular space] <=> Efavirenz Glucuronide [periplasm]. Efavirenz Glucuronide diffusion extracellular to periplasm, no gene assigned.
- Efavirenz Glucuronide [periplasm] + H+ [periplasm] => Efavirenz Glucuronide [cytosol] + H+ [cytosol]. Glucuronate transport in via proton symport Efavirenz Glucuronide, periplasmatic, no gene assigned.
- Efavirenz [cytosol] => Efavirenz [periplasm]. beta-glucuronidase reaction product export Efavirenz, periplasmatic, no gene assigned.
- Efavirenz [extracellular space] <=> Efavirenz [periplasm]. Efavirenz diffusion extracellular to periplasm, no gene assigned.
- Eltrombopag Glucuronide (M2) [extracellular space] <=> Eltrombopag Glucuronide (M2) [periplasm]. Eltrombopag Glucuronide (M2) diffusion extracellular to periplasm, no gene assigned.
- Eltrombopag Glucuronide (M2) [periplasm] + H+ [periplasm] => Eltrombopag Glucuronide (M2) [cytosol] + H+ [cytosol]. Glucuronate transport in via proton symport Eltrombopag Glucuronide (M2), periplasmatic, no gene assigned.
- Eltrombopag M3 (Glucuronide Conjugate) [extracellular space] <=> Eltrombopag M3 (Glucuronide Conjugate) [periplasm]. Eltrombopag M3 (Glucuronide Conjugate) diffusion extracellular to periplasm, no gene assigned.
- Eltrombopag M3 (Glucuronide Conjugate) [periplasm] + H+ [periplasm] => Eltrombopag M3 (Glucuronide Conjugate) [cytosol] + H+ [cytosol]. Glucuronate transport in via proton symport Eltrombopag M3 (Glucuronide Conjugate), periplasmatic, no gene assigned.
- Eltrombopag M4 (Glucuronide Conjugate) [extracellular space] <=> Eltrombopag M4 (Glucuronide Conjugate) [periplasm]. Eltrombopag M4 (Glucuronide Conjugate) diffusion extracellular to periplasm, no gene assigned.
- Eltrombopag M4 (Glucuronide Conjugate) [periplasm] + H+ [periplasm] => Eltrombopag M4 (Glucuronide Conjugate) [cytosol] + H+ [cytosol]. Glucuronate transport in via proton symport Eltrombopag M4 (Glucuronide Conjugate), periplasmatic, no gene assigned.
- Eltrombopag [cytosol] => Eltrombopag [periplasm]. beta-glucuronidase reaction product export Eltrombopag, periplasmatic, no gene assigned.
- Eltrombopag [extracellular space] <=> Eltrombopag [periplasm]. Eltrombopag diffusion extracellular to periplasm, no gene assigned.
- 17beta-estradiol 3-glucosiduronic acid [extracellular space] <=> 17beta-estradiol 3-glucosiduronic acid [periplasm]. 17beta-estradiol 3-glucosiduronic acid diffusion extracellular to periplasm, no gene assigned.
- 17beta-estradiol 3-glucosiduronic acid [periplasm] + H+ [periplasm] => 17beta-estradiol 3-glucosiduronic acid [cytosol] + H+ [cytosol]. Glucuronate transport in via proton symport estradiol-17-glucuronide, periplasmatic, no gene assigned.
- Estradiol c [cytosol] => Estradiol c [periplasm]. beta-glucuronidase reaction product export estradiol, periplasmatic, no gene assigned.
- Estradiol c [extracellular space] <=> Estradiol c [periplasm]. estradiol diffusion extracellular to periplasm, no gene assigned.
- 16-Glucuronide-estriol [extracellular space] <=> 16-Glucuronide-estriol [periplasm]. 16-Glucuronide-estriol diffusion extracellular to periplasm, no gene assigned.
- 16-Glucuronide-estriol [periplasm] + H+ [periplasm] => 16-Glucuronide-estriol [cytosol] + H+ [cytosol]. Glucuronate transport in via proton symport estriol-16-glucuronide, periplasmatic, no gene assigned.
- Estriol c [cytosol] => Estriol c [periplasm]. beta-glucuronidase reaction product export estriol, periplasmatic, no gene assigned.
- Estriol c [extracellular space] <=> Estriol c [periplasm]. estriol diffusion extracellular to periplasm, no gene assigned.
- estrone 3-glucosiduronic acid [extracellular space] <=> estrone 3-glucosiduronic acid [periplasm]. estrone 3-glucosiduronic acid diffusion extracellular to periplasm, no gene assigned.
- estrone 3-glucosiduronic acid [periplasm] + H+ [periplasm] => estrone 3-glucosiduronic acid [cytosol] + H+ [cytosol]. Glucuronate transport in via proton symport Estrone-3-glucuronide, periplasmatic, no gene assigned.
- Estrone cytosol [extracellular space] <=> Estrone cytosol [periplasm]. estrone diffusion extracellular to periplasm, no gene assigned.
- Estrone cytosol [cytosol] => Estrone cytosol [periplasm]. beta-glucuronidase reaction product export estrone, periplasmatic, no gene assigned.
- Ethanolamine [extracellular space] <=> Ethanolamine [periplasm]. etha[c] diffusion extracellular to periplasm, no gene assigned.
- Ethanolamine [periplasm] + H+ [periplasm] => Ethanolamine [cytosol] + H+ [cytosol]. Ethanolamine transport in via proton symport, periplasmatic, no gene assigned.
- ethanesulfonate [extracellular space] <=> ethanesulfonate [periplasm]. ethanesulfonate diffusion extracellular to periplasm, no gene assigned.
- ATP [cytosol] + ethanesulfonate [periplasm] + H2O [cytosol] => ADP [cytosol] + ethanesulfonate [cytosol] + H+ [cytosol] + phosphate [cytosol]. ethanesulfonate transport via ABC system, periplasmatic, no gene assigned.
- Ethanol [extracellular space] <=> Ethanol [periplasm]. ethanol diffusion extracellular to periplasm, no gene assigned.
- Ethanol [periplasm] + H+ [periplasm] <=> Ethanol [cytosol] + H+ [cytosol]. ethanol reversible transport via proton symport, periplasmatic, no gene assigned.
- Ezetimibe Glucuronide [extracellular space] <=> Ezetimibe Glucuronide [periplasm]. Ezetimibe Glucuronide diffusion extracellular to periplasm, no gene assigned.
- Ezetimibe Glucuronide [periplasm] + H+ [periplasm] => Ezetimibe Glucuronide [cytosol] + H+ [cytosol]. Glucuronate transport in via proton symport Ezetimibe Glucuronide, periplasmatic, no gene assigned.
- Ezetimibe [cytosol] => Ezetimibe [periplasm]. beta-glucuronidase reaction product export Ezetimibe, periplasmatic, no gene assigned.
- Ezetimibe [extracellular space] <=> Ezetimibe [periplasm]. Ezetimibe diffusion extracellular to periplasm, no gene assigned.
- formaldehyde [extracellular space] <=> formaldehyde [periplasm]. formaldehyde diffusion extracellular to periplasm, no gene assigned.
- formaldehyde [periplasm] <=> formaldehyde [cytosol]. Free Diffusion, periplasmatic, no gene assigned.
- 5-Fluorocytosine [extracellular space] <=> 5-Fluorocytosine [periplasm]. 5-Fluorocytosine diffusion extracellular to periplasm, no gene assigned.
- 5-Fluorocytosine [periplasm] <=> 5-Fluorocytosine [cytosol]. 5-fluorocytosine transport via Faciliated Diffusion, periplasmatic, no gene assigned.
- Fe2+ [extracellular space] <=> Fe2+ [periplasm]. Fe2+ diffusion extracellular to periplasm, no gene assigned.
- ATP [cytosol] + Fe2+ [periplasm] + H2O [cytosol] => ADP [cytosol] + Fe2+ [cytosol] + H+ [cytosol] + phosphate [cytosol]. iron (II) transport via ABC system, periplasmatic, no gene assigned.
- Fe3+ [extracellular space] <=> Fe3+ [periplasm]. Fe3+ diffusion extracellular to periplasm, no gene assigned.
- ATP [cytosol] + Fe3+ [periplasm] + H2O [cytosol] => ADP [cytosol] + Fe3+ [cytosol] + H+ [cytosol] + phosphate [cytosol]. iron (III) transport via ABC system, periplasmatic (EC 3.6.3.30), no gene assigned.
- Fe3+ [periplasm] => Fe3+ [cytosol]. iron III transport, periplasmatic, no gene assigned.
- Ferrichrome [extracellular space] <=> Ferrichrome [periplasm]. Ferrichrome diffusion extracellular to periplasm, no gene assigned.
- ATP [cytosol] + Ferrichrome [periplasm] + H2O [cytosol] => ADP [cytosol] + Ferrichrome [cytosol] + H+ [cytosol] + phosphate [cytosol]. Ferrichrome transport via ABC module, periplasmatic (EC 3.6.3.34), no gene assigned.
- Folate [cytosol] => Folate [periplasm]. Folate secretion, periplasmatic, no gene assigned.
- Folate [extracellular space] <=> Folate [periplasm]. Folate diffusion extracellular to periplasm, no gene assigned.
- Formate [extracellular space] <=> Formate [periplasm]. Formate diffusion extracellular to periplasm, no gene assigned.
- Formate [periplasm] + H+ [periplasm] <=> Formate [cytosol] + H+ [cytosol]. formate transport in via proton symport, periplasmatic, no gene assigned.
- D-Fructuronate [extracellular space] <=> D-Fructuronate [periplasm]. D-Fructuronate diffusion extracellular to periplasm, no gene assigned.
- D-Fructuronate [periplasm] + H+ [periplasm] <=> D-Fructuronate [cytosol] + H+ [cytosol]. D-fructuronate transport via proton symport, reversible, periplasmatic, no gene assigned.
- D-Fructose [extracellular space] <=> D-Fructose [periplasm]. D-Fructose diffusion extracellular to periplasm, no gene assigned.
- D-Fructose [periplasm] + Phosphoenolpyruvate [cytosol] => D-Fructose 1-phosphate [cytosol] + Pyruvate [cytosol]. D-fructose transport via PEP:Pyr PTS, periplasmatic, no gene assigned.
- L-Fucose 1-phosphate [extracellular space] <=> L-Fucose 1-phosphate [periplasm]. L-Fucose 1-phosphate diffusion extracellular to periplasm, no gene assigned.
- L-Fucose 1-phosphate [periplasm] + 2 phosphate [cytosol] <=> L-Fucose 1-phosphate [cytosol] + 2 phosphate [periplasm]. Fucose 1-phosphate transport via phosphate antiport, periplasmatic, no gene assigned.
- Fumarate [extracellular space] <=> Fumarate [periplasm]. Fumarate diffusion extracellular to periplasm, no gene assigned.
- Fumarate [periplasm] + 2 H+ [periplasm] => Fumarate [cytosol] + 2 H+ [cytosol]. Fumarate transport via proton symport (2 H), periplasmatic, no gene assigned.
- Fumarate [cytosol] <=> Fumarate [periplasm]. Fumarate transport via diffusion, periplasmatic, no gene assigned.
- Fumarate [periplasm] + H+ [periplasm] => Fumarate [cytosol] + H+ [cytosol]. fumarate irreversible transport via symport, periplasmatic, no gene assigned.
- fluvstatin-glucuronide [extracellular space] <=> fluvstatin-glucuronide [periplasm]. fluvstatin-glucuronide diffusion extracellular to periplasm, no gene assigned.
- fluvstatin-glucuronide [periplasm] + H+ [periplasm] => fluvstatin-glucuronide [cytosol] + H+ [cytosol]. Glucuronate transport in via proton symport fluvstatin-glucuronide, periplasmatic, no gene assigned.
- des-isopropyl-dihydro-fluvastatin-tetranor-glucuronide [extracellular space] <=> des-isopropyl-dihydro-fluvastatin-tetranor-glucuronide [periplasm]. des-isopropyl-dihydro-fluvastatin-tetranor-glucuronide diffusion extracellular to periplasm, no gene assigned.
- des-isopropyl-dihydro-fluvastatin-tetranor-glucuronide [periplasm] + H+ [periplasm] => des-isopropyl-dihydro-fluvastatin-tetranor-glucuronide [cytosol] + H+ [cytosol]. Glucuronate transport in via proton symport des-isopropyl-dihydro-fluvastatin-tetranor-glucuronide, periplasmatic, no gene assigned.
- des-isopropyl-dihydro-fluvastatin-tetranor [cytosol] => des-isopropyl-dihydro-fluvastatin-tetranor [periplasm]. beta-glucuronidase reaction product export des-isopropyl-dihydro-fluvastatin-tetranor, periplasmatic, no gene assigned.
- des-isopropyl-dihydro-fluvastatin-tetranor [extracellular space] <=> des-isopropyl-dihydro-fluvastatin-tetranor [periplasm]. des-isopropyl-dihydro-fluvastatin-tetranor diffusion extracellular to periplasm, no gene assigned.
- fluvastatin [cytosol] => fluvastatin [periplasm]. beta-glucuronidase reaction product export fluvastatin, periplasmatic, no gene assigned.
- fluvastatin [extracellular space] <=> fluvastatin [periplasm]. fluvastatin diffusion extracellular to periplasm, no gene assigned.
- D-Glucose 6-phosphate [extracellular space] <=> D-Glucose 6-phosphate [periplasm]. D-Glucose 6-phosphate diffusion extracellular to periplasm, no gene assigned.
- D-Glucose 6-phosphate [periplasm] + 2 phosphate [cytosol] => D-Glucose 6-phosphate [cytosol] + 2 phosphate [periplasm]. Glucose-6-phosphate transport via phosphate antiport, periplasmatic, no gene assigned.
- D-Galactonate [extracellular space] <=> D-Galactonate [periplasm]. D-Galactonate diffusion extracellular to periplasm, no gene assigned.
- D-Galactonate [periplasm] + H+ [periplasm] <=> D-Galactonate [cytosol] + H+ [cytosol]. D-galactonate transport via proton symport, reversible, periplasmatic, no gene assigned.
- D-Galactarate [extracellular space] <=> D-Galactarate [periplasm]. D-Galactarate diffusion extracellular to periplasm, no gene assigned.
- D-Galactarate [periplasm] + H+ [periplasm] <=> D-Galactarate [cytosol] + H+ [cytosol]. galactarate transport in via proton symport, periplasmatic, no gene assigned.
- galactitol [extracellular space] <=> galactitol [periplasm]. galactitol diffusion extracellular to periplasm, no gene assigned.
- galactitol [periplasm] + Phosphoenolpyruvate [cytosol] => Galactitol 1-phosphate [cytosol] + Pyruvate [cytosol]. Galactitol transport via PEP:Pyr PTS, periplasmatic, no gene assigned.
- D-Galacturonate [cytosol] + H+ [cytosol] <=> D-Galacturonate [periplasm] + H+ [periplasm]. galacturonate transport in via proton symport, periplasmatic, no gene assigned.
- D-Galacturonate [extracellular space] <=> D-Galacturonate [periplasm]. D-Galacturonate diffusion extracellular to periplasm, no gene assigned.
- D-Galactose [extracellular space] <=> D-Galactose [periplasm]. D-Galactose diffusion extracellular to periplasm, no gene assigned.
- ATP [cytosol] + D-Galactose [periplasm] + H2O [cytosol] => ADP [cytosol] + D-Galactose [cytosol] + H+ [cytosol] + phosphate [cytosol]. D-galactose transport via ABC system, periplasmatic (EC 3.6.3.17), no gene assigned.
- D-Galactose [periplasm] <=> D-Galactose [cytosol]. Galactose Transport (Uniport), periplasmatic, no gene assigned.
- D-Galactose [periplasm] + 2 H+ [periplasm] => D-Galactose [cytosol] + 2 H+ [cytosol]. D-Galactose Transport via Proton Symport, periplasmatic, no gene assigned.
- D-Glucosamine [extracellular space] <=> D-Glucosamine [periplasm]. D-Glucosamine diffusion extracellular to periplasm, no gene assigned.
- D-Glucosamine [periplasm] + Phosphoenolpyruvate [cytosol] => D-Glucosamine 6-phosphate [cytosol] + Pyruvate [cytosol]. D-glucosamine transport via PEP:Pyr PTS, periplasmatic, no gene assigned.
- gamma-butyrobetaine [cytosol] => gamma-butyrobetaine [periplasm]. gamma-butyrobetaine transport, periplasmatic, no gene assigned.
- glycocholate [extracellular space] <=> glycocholate [periplasm]. Glycocholate diffusion extracellular to periplasm, no gene assigned.
- glucuronide-conjugate of 3-methoxy-acetaminophen [extracellular space] <=> glucuronide-conjugate of 3-methoxy-acetaminophen [periplasm]. glucuronide-conjugate of 3-methoxy-acetaminophen diffusion extracellular to periplasm, no gene assigned.
- glucuronide-conjugate of 3-methoxy-acetaminophen [periplasm] + H+ [periplasm] => glucuronide-conjugate of 3-methoxy-acetaminophen [cytosol] + H+ [cytosol]. Glucuronate transport in via proton symport glucuronide-conjugate of 3-methoxy-acetaminophen, periplasmatic, no gene assigned.
- D-gluconate [extracellular space] <=> D-gluconate [periplasm]. D-gluconate diffusion extracellular to periplasm, no gene assigned.
- D-gluconate [periplasm] + H+ [periplasm] <=> D-gluconate [cytosol] + H+ [cytosol]. D-gluconate transport via proton symport, reversible, periplasmatic, no gene assigned.
- D-glucarate(2-) [extracellular space] <=> D-glucarate(2-) [periplasm]. D-glucarate(2-) diffusion extracellular to periplasm, no gene assigned.
- D-glucarate(2-) [periplasm] + H+ [periplasm] <=> D-glucarate(2-) [cytosol] + H+ [cytosol]. glucarate transport in via proton symport, periplasmatic, no gene assigned.
- D-glucuronate [extracellular space] <=> D-glucuronate [periplasm]. D-glucuronate diffusion extracellular to periplasm, no gene assigned.
- D-glucuronate [periplasm] + H+ [periplasm] <=> D-glucuronate [cytosol] + H+ [cytosol]. glucuronate transport in via proton symport, periplasmatic, no gene assigned.
- D-glucose [extracellular space] <=> D-glucose [periplasm]. D-glucose diffusion extracellular to periplasm, no gene assigned.
- ATP [cytosol] + D-glucose [periplasm] + H2O [cytosol] => ADP [cytosol] + D-glucose [cytosol] + H+ [cytosol] + phosphate [cytosol]. D-glucose transport via ABC system, periplasmatic (EC 3.6.3.17), no gene assigned.
- D-glucose [periplasm] + Phosphoenolpyruvate [cytosol] => D-Glucose 6-phosphate [cytosol] + Pyruvate [cytosol]. D-glucose transport via PEP:Pyr PTS, periplasmatic, no gene assigned.
- D-glucose [periplasm] + H+ [periplasm] => D-glucose [cytosol] + H+ [cytosol]. D-glucose transport in via proton symport, periplasmatic, no gene assigned.
- L-glutamine [extracellular space] <=> L-glutamine [periplasm]. L-glutamine diffusion extracellular to periplasm, no gene assigned.
- ATP [cytosol] + L-glutamine [periplasm] + H2O [cytosol] => ADP [cytosol] + L-glutamine [cytosol] + H+ [cytosol] + phosphate [cytosol]. L-glutamine transport via ABC system, periplasmatic (EC 3.6.3.21), no gene assigned.
- L-glutamine [periplasm] + H+ [periplasm] <=> L-glutamine [cytosol] + H+ [cytosol]. L-glutamine reversible transport via proton symport, periplasmatic, no gene assigned.
- Galantamine Glucuronide [extracellular space] <=> Galantamine Glucuronide [periplasm]. Galantamine Glucuronide diffusion extracellular to periplasm, no gene assigned.
- Galantamine Glucuronide [periplasm] + H+ [periplasm] => Galantamine Glucuronide [cytosol] + H+ [cytosol]. Glucuronate transport in via proton symport Galantamine Glucuronide, periplasmatic, no gene assigned.
- Galantamine [cytosol] => Galantamine [periplasm]. beta-glucuronidase reaction product export Galantamine, periplasmatic, no gene assigned.
- Galantamine [extracellular space] <=> Galantamine [periplasm]. Galantamine diffusion extracellular to periplasm, no gene assigned.
- L-glutamate [extracellular space] <=> L-glutamate [periplasm]. L-glutamate diffusion extracellular to periplasm, no gene assigned.
- ATP [cytosol] + L-glutamate [periplasm] + H2O [cytosol] => ADP [cytosol] + L-glutamate [cytosol] + H+ [cytosol] + phosphate [cytosol]. L-glutamate transport via ABC system, periplasmatic (EC 3.6.3.21), no gene assigned.
- L-glutamate [periplasm] + H+ [periplasm] => L-glutamate [cytosol] + H+ [cytosol]. L-glutamate transport in via proton symport, periplasmatic, no gene assigned.
- L-glutamate [periplasm] + Sodium [periplasm] => L-glutamate [cytosol] + Sodium [cytosol]. Major Facilitator (Mfs) Tcdb:2.A.18.6.3, periplasmatic, no gene assigned.
- Glycyl-L-asparagine [extracellular space] <=> Glycyl-L-asparagine [periplasm]. Glycyl-L-asparagine diffusion extracellular to periplasm, no gene assigned.
- ATP [cytosol] + Glycyl-L-asparagine [periplasm] + H2O [cytosol] => ADP [cytosol] + Glycyl-L-asparagine [cytosol] + H+ [cytosol] + phosphate [cytosol]. Glycyl-L-asparagine transport via ABC system, periplasmatic, no gene assigned.
- Glycyl-L-aspartate [extracellular space] <=> Glycyl-L-aspartate [periplasm]. Glycyl-L-aspartate diffusion extracellular to periplasm, no gene assigned.